One subsystem of Lactobacillus brantae DSM 23927 (Tjmoutinho/Lactobacillus), a genome-scale metabolic model of Lacticaseibacillus brantae DSM 23927: 3 reactions and 4 genes.
The model file names no subsystems; reactions are grouped by the subsystem or pathway that their identifiers have in BiGG, VMH, KEGG or MetaCyc, so a group may be only a fragment of its pathway.

reaction | equation | compartment | EC | gene rule | PMID
ATP:D-fructose-6-phosphate 1-phosphotransferase | ATP + D-fructose-6-phosphate ⇌ ADP + H+ + D-fructose-1,6-bisphosphate | cytosol | 2.7.1.11 | 1423727_._3_._peg_._298 or 1423727_._3_._peg_._1724 | -
D-Fructose-1,6-bisphosphate 1-phosphohydrolase | H2O + D-fructose-1,6-bisphosphate → Phosphate + D-fructose-6-phosphate | cytosol | 3.1.3.11 | 1423727_._3_._peg_._1181 | -
D-fructose-1,6-bisphosphate D-glyceraldehyde-3-phosphate-lyase (glycerone-phosphate-forming) | D-fructose-1,6-bisphosphate ⇌ Glycerone-phosphate + Glyceraldehyde3-phosphate | cytosol | 4.1.2.13 | 1423727_._3_._peg_._1915 | -

Genes: 1423727_._3_._peg_._298, 1423727_._3_._peg_._1724, 1423727_._3_._peg_._1181, 1423727_._3_._peg_._1915

Subsystem: Methane metabolism